# Cardiolipin Biosynthesis CL(20:2(11Z,14Z)/18:4(6Z,9Z,12Z,15Z)/22:5(7Z,10Z,13Z,16Z,19Z)/18:4(6Z,9Z,12Z,15Z)) (SMP0326184)

Organism: Mus musculus
Category: Metabolite Pathway / Metabolic

## Description
Cardiolipin (CL) is an important component of the inner mitochondrial membrane where it constitutes about 20% of the total lipid composition. It is essential for the optimal function of numerous enzymes that are involved in mitochondrial energy metabolism (Wikipedia). Cardiolipin biosynthesis occurs mainly in the mitochondria, but there also exists an alternative synthesis route for CDP-diacylglycerol that takes place in the endoplasmic reticulum. This second route may supplement this pathway. All membrane-localized enzymes are coloured dark green in the image. First, dihydroxyacetone phosphate (or glycerone phosphate) from glycolysis is used by the cytosolic enzyme glycerol-3-phosphate dehydrogenase [NAD(+)] to synthesize sn-glycerol 3-phosphate. Second, the mitochondrial outer membrane enzyme glycerol-3-phosphate acyltransferase esterifies an acyl-group to the sn-1 position of sn-glycerol 3-phosphate to form 1-acyl-sn-glycerol 3-phosphate (lysophosphatidic acid or LPA). Third, the enzyme 1-acyl-sn-glycerol-3-phosphate acyltransferase converts LPA into phosphatidic acid (PA or 1,2-diacyl-sn-glycerol 3-phosphate) by esterifying an acyl-group to the sn-2 position of the glycerol backbone. PA is then transferred to the inner mitochondrial membrane to continue cardiolipin synthesis. Fourth, magnesium-dependent phosphatidate cytidylyltransferase catalyzes the conversion of PA into CDP-diacylglycerol. Fifth, CDP-diacylglycerol--glycerol-3-phosphate 3-phosphatidyltransferase synthesizes phosphatidylglycerophosphate (PGP). Sixth, phosphatidylglycerophosphatase and protein-tyrosine phosphatase dephosphorylates PGP to form phosphatidylglycerol (PG). Last, cardiolipin synthase catalyzes the synthesis of cardiolipin by transferring a phosphatidyl group from a second CDP-diacylglycerol to PG. It requires a divalent metal cation cofactor.

## Reactions among these elements
1. Dihydroxyacetone phosphate + NADH => Glycerol 3-phosphate + NAD; catalyst: Glycerol-3-phosphate dehydrogenase [NAD(+)], cytoplasmic (Gpd1)
2. Eicosadienoyl-CoA + Glycerol 3-phosphate => Coenzyme A + LysoPA(20:2(11Z,14Z)/0:0); catalyst: Glycerol-3-phosphate acyltransferase (Gpam)

## Proteins
Glycerol-3-phosphate dehydrogenase [NAD(+)], cytoplasmic (Gpd1, P13707); Glycerol-3-phosphate dehydrogenase [NAD(+)], cytoplasmic (Gpd1, Q5DTS5); 1-Acyl-sn-glycerol-3-phosphate acyltransferase epsilon (Agpat5, Q9D1E8); 1-acyl-sn-glycerol-3-phosphate acyltransferase epsilon (Agpat5, Q8CGN6); Phosphatidate cytidylyltransferase 2 (Cds2, Q99L43); Phosphatidate cytidylyltransferase 2 (Cds2, Q6NSU1); CDP-diacylglycerol--glycerol-3-phosphate 3-phosphatidyltransferase, mitochondrial (Pgs1, Q8BHF7); CDP-diacylglycerol--glycerol-3-phosphate 3-phosphatidyltransferase, mitochondrial (Pgs1, Q8R4R7); Phosphatidylglycerophosphatase and protein-tyrosine phosphatase 1 (Ptpmt1, Q66GT5); Phosphatidylglycerophosphatase and protein-tyrosine phosphatase 1 (Ptpmt1, Q9D622); Glycerol-3-phosphate acyltransferase; Cardiolipin synthase

## Genes in the diagram
Gpam, Crls1

## Metabolites
Coenzyme A; Cytidine monophosphate; Cytidine triphosphate; Dihydroxyacetone phosphate; Eicosadienoyl-CoA; Glycerol 3-phosphate; Hydrogen Ion; LysoPA(20:2(11Z,14Z)/0:0); NAD; NADH; PA(20:2(11Z,14Z)/18:4(6Z,9Z,12Z,15Z)); PG(16:0/16:0); Phosphate; Pyrophosphate; Stearidonoyl-CoA; Water

## References
PMID 3027100, PMID 3755721, PMID 3015943, PMID 1721057, PMID 16682971, PMID 16141072